Cardiolipin Biosynthesis CL(15:0/21:0/i-22:0/23:0) (SMP0222254)

Organism: Homo sapiens
Category: Metabolite Pathway / Metabolic

Summary
Cardiolipin (CL) is an important component of the inner mitochondrial membrane where it constitutes about 20% of the total lipid composition. It is essential for the optimal function of numerous enzymes that are involved in mitochondrial energy metabolism (Wikipedia). Cardiolipin biosynthesis occurs mainly in the mitochondria, but there also exists an alternative synthesis route for CDP-diacylglycerol that takes place in the endoplasmic reticulum. This second route may supplement this pathway. All membrane-localized enzymes are coloured dark green in the image. First, dihydroxyacetone phosphate (or glycerone phosphate) from glycolysis is used by the cytosolic enzyme glycerol-3-phosphate dehydrogenase [NAD(+)] to synthesize sn-glycerol 3-phosphate. Second, the mitochondrial outer membrane enzyme glycerol-3-phosphate acyltransferase esterifies an acyl-group to the sn-1 position of sn-glycerol 3-phosphate to form 1-acyl-sn-glycerol 3-phosphate (lysophosphatidic acid or LPA). Third, the enzyme 1-acyl-sn-glycerol-3-phosphate acyltransferase converts LPA into phosphatidic acid (PA or 1,2-diacyl-sn-glycerol 3-phosphate) by esterifying an acyl-group to the sn-2 position of the glycerol backbone. PA is then transferred to the inner mitochondrial membrane to continue cardiolipin synthesis. Fourth, magnesium-dependent phosphatidate cytidylyltransferase catalyzes the conversion of PA into CDP-diacylglycerol. Fifth, CDP-diacylglycerol--glycerol-3-phosphate 3-phosphatidyltransferase synthesizes phosphatidylglycerophosphate (PGP). Sixth, phosphatidylglycerophosphatase and protein-tyrosine phosphatase dephosphorylates PGP to form phosphatidylglycerol (PG). Last, cardiolipin synthase catalyzes the synthesis of cardiolipin by transferring a phosphatidyl group from a second CDP-diacylglycerol to PG. It requires a divalent metal cation cofactor.

Proteins
Glycerol-3-phosphate dehydrogenase [NAD(+)], cytoplasmic (GPD1, P21695); 1-Acyl-sn-glycerol-3-phosphate acyltransferase epsilon (AGPAT5, Q9NUQ2); Phosphatidate cytidylyltransferase 2 (CDS2, O95674); CDP-diacylglycerol--glycerol-3-phosphate 3-phosphatidyltransferase, mitochondrial (PGS1, Q32NB8); Phosphatidylglycerophosphatase and protein-tyrosine phosphatase 1 (PTPMT1, Q8WUK0); Cardiolipin synthase (CRLS1, Q9UJA2); Glycerol-3-phosphate acyltransferase

Genes in the diagram
GPAM

Metabolites
CDP-DG(15:0/15:0); Coenzyme A; Cytidine monophosphate; Cytidine triphosphate; Dihydroxyacetone phosphate; Glycerol 3-phosphate; Hydrogen Ion; LysoPA(15:0/0:0); NAD; NADH; Oleoyl-CoA; PA(15:0/15:0); PG(16:0/16:0); PGP(15:0/15:0); Phosphate; Pyrophosphate; Tetradecanoyl-CoA ; Water

Reactions among these elements
1. Dihydroxyacetone phosphate + NADH => Glycerol 3-phosphate + NAD; enzyme: Glycerol-3-phosphate dehydrogenase [NAD(+)], cytoplasmic (GPD1)
2. CDP-DG(15:0/15:0) + Glycerol 3-phosphate => PGP(15:0/15:0) + Cytidine monophosphate; enzyme: CDP-diacylglycerol--glycerol-3-phosphate 3-phosphatidyltransferase, mitochondrial

References
PMID 16678169, PMID 21173190, PMID 22409430, PMID 18238778, PMID 16460752, PMID 24549054, PMID 7772607, PMID 14702039, PMID 17974005